Methylglyoxal Metabolism in an organism or community that the file does not name
Subsystem of SRR9222152.asm1 (Gibbons-Lab/2021_microbiome_course_data), a genome-scale metabolic model of an organism or community that the file does not name. It holds 7 reactions and 9 genes.
The model file names no subsystems; reactions are grouped by the subsystem or pathway that their identifiers have in BiGG, VMH, KEGG or MetaCyc, so a group may be only a fragment of its pathway.

reaction | equation | compartment | EC | gene rule | PMID
Aminoacetone:oxygen oxidoreductase(deaminating)(flavin-containing) | Aminoacetone + H2O + O2 -> Hydrogen peroxide + Methylglyoxal + Ammonium | cytosol | 1.4.3.21, 1.4.3.4, 1.4.3.6 | - | -
Aldose reductase (methylglyoxal) | H+ + Methylglyoxal + NADPH -> Acetol cytosol + NADP+ | cytosol | 1.1.1.- | k141_1092_44 or k141_1227_18 or k141_1227_32 or k141_1767_55 or k141_2112_62 | -
D-Lactaldehyde:NAD+ 1-oxidoreductase | H+ + Methylglyoxal + NADH -> D-Lactaldehyde + NAD+ | cytosol | 1.1.1.78, 1.1.1.79 | k141_1227_18 or k141_1227_32 or k141_2112_62 | -
Lacaldehyde reductase (R-propane-1,2-diol forming) | H+ + D-Lactaldehyde + NADH <-> (R)-Propane-1,2-diol + NAD+ | cytosol | 1.1.1.77 | k141_1227_18 or k141_1227_32 | -
Lactoylglutathione lyase | Reduced glutathione + Methylglyoxal -> (R)-S-Lactoylglutathione | cytosol | 4.4.1.5 | k141_1768_38 | -
Hydroxyacylglutathione hydrolase | H2O + (R)-S-Lactoylglutathione -> Reduced glutathione + H+ + D-Lactate | cytosol | 3.1.2.6 | k141_2115_20 | -
Methylglyoxal synthase | Dihydroxyacetone phosphate -> Methylglyoxal + Phosphate | cytosol | 4.2.3.3 | k141_1319_350 or k141_75_33 (can also be spontaneous) | -